EMBL GEMs Polyangium brachysporum DSM 7029: Glycolysis / Gluconeogenesis
Organism: Polyangium brachysporum DSM 7029
21 reactions and 34 genes.
The model file names no subsystems; reactions are grouped by the subsystem or pathway that their identifiers have in BiGG, VMH, KEGG or MetaCyc, so a group may be only a fragment of its pathway.

1. Alcohol dehydrogenase (ethanol, NADP), EC 1.1.1.1, 1.1.1.184, 1.1.1.2
   Ethanol + NADP+ <=> Acetaldehyde + H+ + NADPH  (cytosol)
   Genes: WP_047194507.1

2. Enolase, EC 4.2.1.11
   D-Glycerate 2-phosphate <=> H2O + Phosphoenolpyruvate  (cytosol)
   Genes: WP_047195455.1

3. Pyruvate kinase, EC 2.7.1.40
   ADP + H+ + Phosphoenolpyruvate => ATP + Pyruvate  (cytosol)
   Genes: WP_047193661.1 or WP_047196358.1

4. Pyruvate dehydrogenase, EC 2.3.1.12
   CoA + NAD+ + Pyruvate => Acetyl-CoA + CO2 + NADH  (cytosol)
   Genes: (WP_047194717.1 and WP_047195371.1 and WP_047195372.1) or (WP_047195370.1 and WP_047195371.1 and WP_047195372.1)

5. Pyruvate-ferredoxin oxidoreductase, EC 1.2.7.1, 1.2.7.11
   CoA + Pyruvate + 2 Oxidized ferredoxin => Acetyl-CoA + CO2 + H+ + 2 Reduced ferredoxin  (cytosol)

6. Phosphoenolpyruvate synthase, EC 2.7.9.2
   ATP + H2O + Pyruvate => AMP + 2 H+ + Phosphoenolpyruvate + Phosphate  (cytosol)
   Genes: WP_047194752.1 or WP_047195292.1

7. Fructose-bisphosphate aldolase, EC 4.1.2.13
   D-Fructose 1,6-bisphosphate <=> Dihydroxyacetone phosphate + Glyceraldehyde 3-phosphate  (cytosol)
   Genes: WP_047193137.1 or WP_047193659.1

8. Triose-phosphate isomerase, EC 5.3.1.1
   Dihydroxyacetone phosphate <=> Glyceraldehyde 3-phosphate  (cytosol)
   Genes: WP_047194285.1

9. Glyceraldehyde-3-phosphate dehydrogenase, EC 1.2.1.59
   Glyceraldehyde 3-phosphate + NAD+ + Phosphate <=> 3-Phospho-D-glyceroyl phosphate + H+ + NADH  (cytosol)
   Genes: WP_047193231.1

10. Phosphoglycerate kinase, EC 2.7.2.3
   3-Phospho-D-glycerate + ATP <=> 3-Phospho-D-glyceroyl phosphate + ADP  (cytosol)
   Genes: WP_047193662.1 or WP_047194285.1

11. Fructose-bisphosphatase, EC 3.1.3.11
   D-Fructose 1,6-bisphosphate + H2O => D-Fructose 6-phosphate + Phosphate  (cytosol)
   Genes: WP_047195961.1

12. Glucose 6 phosphate isomerase, EC 5.3.1.9
   Beta D glucose 6 phosphate <=> D-Fructose 6-phosphate  (cytosol)
   Genes: WP_047193694.1

13. Glucose-6-phosphate isomerase, EC 5.3.1.9
   D-Glucose 6-phosphate <=> D-Fructose 6-phosphate  (cytosol)
   Genes: WP_047193694.1

14. Hexokinase (D-glucose:ATP), EC 2.7.1.2
   ATP + D-Glucose => ADP + D-Glucose 6-phosphate + H+  (cytosol)
   Genes: WP_047193121.1 or WP_047195416.1 or WP_083438200.1 or WP_083438702.1

15. PEPCK re, EC 4.1.1.32
   GTP + Oxaloacetate => CO2 + GDP + Phosphoenolpyruvate  (cytosol)
   Genes: WP_047197123.1

16. Phosphoglycerate mutase, EC 5.4.2.12
   D-Glycerate 2-phosphate <=> 3-Phospho-D-glycerate  (cytosol)
   Genes: WP_047193786.1 or WP_047195876.1 or WP_053013302.1 or WP_053013849.1

17. 1,4-alpha-glucan branching enzyme (glycogen -> bglycogen), EC 2.4.1.18
   Glycogen => Branching glycogen  (cytosol)
   Genes: WP_083438064.1

18. Glycogen debranching enzyme (bglycogen -> glycogen), EC 2.4.1.18
   Branching glycogen => Glycogen  (cytosol)
   Genes: WP_047195118.1 or WP_047195767.1

19. Glycogen phosphorylase
   Glycogen + Phosphate => D-Glucose 1-phosphate  (cytosol)
   Genes: WP_047193499.1 or WP_083438064.1

20. Glucose-1-phosphate adenylyltransferase, EC 2.7.7.27
   ATP + D-Glucose 1-phosphate + H+ => ADPglucose + Diphosphate  (cytosol)
   Genes: WP_047195117.1 or WP_047195905.1

21. Glycogen synthase (ADPGlc), EC 2.4.1.21
   ADPglucose => ADP + Glycogen + H+  (cytosol)
   Genes: WP_047197813.1 or WP_083438339.1